Cardiolipin Biosynthesis CL(8:0/10:0/16:0/i-18:0) (SMP0226311)

Organism: Homo sapiens
Category: Metabolite Pathway / Metabolic

Summary
Cardiolipin (CL) is an important component of the inner mitochondrial membrane where it constitutes about 20% of the total lipid composition. It is essential for the optimal function of numerous enzymes that are involved in mitochondrial energy metabolism (Wikipedia). Cardiolipin biosynthesis occurs mainly in the mitochondria, but there also exists an alternative synthesis route for CDP-diacylglycerol that takes place in the endoplasmic reticulum. This second route may supplement this pathway. All membrane-localized enzymes are coloured dark green in the image. First, dihydroxyacetone phosphate (or glycerone phosphate) from glycolysis is used by the cytosolic enzyme glycerol-3-phosphate dehydrogenase [NAD(+)] to synthesize sn-glycerol 3-phosphate. Second, the mitochondrial outer membrane enzyme glycerol-3-phosphate acyltransferase esterifies an acyl-group to the sn-1 position of sn-glycerol 3-phosphate to form 1-acyl-sn-glycerol 3-phosphate (lysophosphatidic acid or LPA). Third, the enzyme 1-acyl-sn-glycerol-3-phosphate acyltransferase converts LPA into phosphatidic acid (PA or 1,2-diacyl-sn-glycerol 3-phosphate) by esterifying an acyl-group to the sn-2 position of the glycerol backbone. PA is then transferred to the inner mitochondrial membrane to continue cardiolipin synthesis. Fourth, magnesium-dependent phosphatidate cytidylyltransferase catalyzes the conversion of PA into CDP-diacylglycerol. Fifth, CDP-diacylglycerol--glycerol-3-phosphate 3-phosphatidyltransferase synthesizes phosphatidylglycerophosphate (PGP). Sixth, phosphatidylglycerophosphatase and protein-tyrosine phosphatase dephosphorylates PGP to form phosphatidylglycerol (PG). Last, cardiolipin synthase catalyzes the synthesis of cardiolipin by transferring a phosphatidyl group from a second CDP-diacylglycerol to PG. It requires a divalent metal cation cofactor.

Reactions among these elements
1. Dihydroxyacetone phosphate + NADH => Glycerol 3-phosphate + NAD; enzyme: Glycerol-3-phosphate dehydrogenase [NAD(+)], cytoplasmic (GPD1)
2. Octanoyl-CoA + Glycerol 3-phosphate => Coenzyme A + LysoPA(8:0/0:0); enzyme: Glycerol-3-phosphate acyltransferase (GPAM)

Proteins
Glycerol-3-phosphate dehydrogenase [NAD(+)], cytoplasmic (GPD1, P21695); 1-Acyl-sn-glycerol-3-phosphate acyltransferase epsilon (AGPAT5, Q9NUQ2); Phosphatidate cytidylyltransferase 2 (CDS2, O95674); CDP-diacylglycerol--glycerol-3-phosphate 3-phosphatidyltransferase, mitochondrial (PGS1, Q32NB8); Phosphatidylglycerophosphatase and protein-tyrosine phosphatase 1 (PTPMT1, Q8WUK0); Cardiolipin synthase (CRLS1, Q9UJA2); Glycerol-3-phosphate acyltransferase

Genes in the diagram
GPAM

Metabolites
Coenzyme A; Cytidine monophosphate; Cytidine triphosphate; Decanoyl-CoA; Dihydroxyacetone phosphate; Glycerol 3-phosphate; Hydrogen Ion; LysoPA(8:0/0:0); NAD; NADH; Octanoyl-CoA; PA(8:0/10:0); PG(16:0/16:0); Phosphate; Pyrophosphate; Water

References
PMID 16678169, PMID 21173190, PMID 22409430, PMID 18238778, PMID 16460752, PMID 24549054, PMID 7772607, PMID 14702039, PMID 17974005